glycolysis III (from glucose) in an organism or community that the file does not name
Subsystem of bin_216 (David-Lee86/min-com-choc), a genome-scale metabolic model of an organism or community that the file does not name. It holds 11 reactions and 16 genes.

reaction | equation | compartment | EC | gene rule | PMID
2-Phospho-D-glycerate hydro-lyase | 2-phospho-D-glycerate <-> phosphoenolpyruvate + H2O | cytosol | - | bin_216_contig8_161982_163307_- | -
ATP:pyruvate O2-phosphotransferase | H+ + phosphoenolpyruvate + ADP -> pyruvate + ATP | cytosol | - | bin_216_contig10_323713_325521_- | -
beta-D-Glucose 6-phosphate ketol-isomerase | α-D-glucose 6-phosphate <-> β-D-fructofuranose 6-phosphate | cytosol | - | bin_216_contig5_36882_38231_- | -
6-phosphofructokinase | ATP + β-D-fructofuranose 6-phosphate -> H+ + ADP + β-D-fructofuranose 1,6-bisphosphate | cytosol | - | bin_216_contig10_325546_326577_- | -
1,6-Diphosphofructose aldolase | β-D-fructofuranose 1,6-bisphosphate <-> glycerone phosphate + D-glyceraldehyde 3-phosphate | cytosol | - | (bin_216_contig2_188998_189852_+) or (bin_216_contig5_50383_51243_-) | -
D-Glyceraldehyde-3-phosphate ketol-isomerase | D-glyceraldehyde 3-phosphate <-> glycerone phosphate | cytosol | - | bin_216_contig8_163413_164168_- | -
D-Glyceraldehyde-3-phosphate:NAD+ oxidoreductase(phosphorylating) | D-glyceraldehyde 3-phosphate + phosphate + NAD+ <-> H+ + 3-phospho-D-glyceroyl phosphate + NADH | cytosol | - | (bin_216_contig10_252417_253418_-) or (bin_216_contig8_165494_166507_-) | -
ATP:3-phospho-D-glycerate 1-phosphotransferase | 3-phospho-D-glycerate + ATP <-> 3-phospho-D-glyceroyl phosphate + ADP | cytosol | - | bin_216_contig8_164203_165393_- | -
2-Phospho-D-glycerate 2,3-phosphomutase | 2-phospho-D-glycerate <-> 3-phospho-D-glycerate | cytosol | - | (bin_216_contig2_169203_169889_+) or (bin_216_contig8_252292_252966_-) or (bin_216_contig2_180465_180641_+) | -
phosphoglycerate mutase | 2-phospho-D-glycerate <-> 3-phospho-D-glycerate | cytosol | - | (bin_216_contig2_169203_169889_+) or (bin_216_contig2_180465_180641_+) | -
ATP:D-glucose 6-phosphotransferase | D-glucopyranose + ATP -> D-glucopyranose 6-phosphate + ADP + H+ | cytosol | - | (bin_216_contig2_264405_264737_+) or (bin_216_contig2_264817_265278_+) or (bin_216_contig1_9211_9900_-) | -

Genes: bin_216_contig8_164203_165393_-, bin_216_contig8_163413_164168_-, bin_216_contig8_161982_163307_-, bin_216_contig5_36882_38231_-, bin_216_contig10_325546_326577_-, bin_216_contig10_323713_325521_-, bin_216_contig2_188998_189852_+, bin_216_contig5_50383_51243_-, bin_216_contig2_169203_169889_+, bin_216_contig8_252292_252966_-, bin_216_contig2_180465_180641_+, bin_216_contig10_252417_253418_-, bin_216_contig8_165494_166507_-, bin_216_contig2_264405_264737_+, bin_216_contig2_264817_265278_+, bin_216_contig1_9211_9900_-